Path2Models BMID000000142038: Aflatoxin biosynthesis
Organism: Blochmannia vafer (strain BVAF)
1 reaction and 4 genes.
The model assigns no subsystems; reactions are grouped by the KEGG pathway of their KEGG reaction, so a group may be only a fragment of its pathway. Arrows are two-way because the pipeline did not curate directions.

- H(+) + malonyl-CoA(5-) + ADP + phosphate <-> acetyl-CoA(4-) + ATP + bicarbonate in the intracellular. Acetyl-CoA:carbon-dioxide ligase (ADP-forming) (EC 6.4.1.2), encoded by BVAF_290 or BVAF_294 or BVAF_295 or BVAF_496.